A KEGG organism pathway
Organism: Variovorax sp. 38R (Prokaryotes > Bacteria > Betaproteobacteria > Variovorax)
Genes are placed on KEGG's reference pathway by orthology. The organism may not use every step.
Only part of this genome's gene assignments is listed here.

[Reaction sequence 1]
1. D-Glucose 1-phosphate => dTDP-glucose. dTTP + D-Glucose 1-phosphate <=> Diphosphate + dTDP-glucose (R02328, EC 2.7.7.24). Catalysed by glucose-1-phosphate thymidylyltransferase: rfbA (IG196_02185).
2. dTDP-glucose => dTDP-4-oxo-6-deoxy-D-glucose. dTDP-glucose <=> dTDP-4-oxo-6-deoxy-D-glucose + H2O (R06513, EC 4.2.1.46). Catalysed by dTDP-glucose 4,6-dehydratase: rfbB (IG196_02175).
3. dTDP-4-oxo-6-deoxy-D-glucose <=> dTDP-4-dehydro-beta-L-rhamnose (R06514, EC 5.1.3.13). Catalysed by dTDP-4-dehydrorhamnose 3,5-epimerase: rfbC (IG196_02190).
4. dTDP-4-dehydro-beta-L-rhamnose => dTDP-L-rhamnose. dTDP-L-rhamnose + NADP+ <=> dTDP-4-dehydro-beta-L-rhamnose + NADPH + H+ (R02777, EC 1.1.1.133). Catalysed by dTDP-4-dehydrorhamnose reductase: rfbD (IG196_02180).

[Reaction sequence 2 (genes listed for only part of it)]
1. D-Ribulose 5-phosphate <=> D-Arabinose 5-phosphate. Reaction R01530.
2. D-Arabinose 5-phosphate => 3-Deoxy-D-manno-octulosonate 8-phosphate. 3-Deoxy-D-manno-octulosonate 8-phosphate + Orthophosphate <=> Phosphoenolpyruvate + D-Arabinose 5-phosphate + H2O (R03254, EC 2.5.1.55). Catalysed by 2-dehydro-3-deoxyphosphooctonate aldolase (KDO 8-P synthase): kdsA (IG196_10550), kdsA (IG196_23185).
3. 3-Deoxy-D-manno-octulosonate 8-phosphate => 3-Deoxy-D-manno-octulosonate. Reaction R03350.
4. 3-Deoxy-D-manno-octulosonate => CMP-3-deoxy-D-manno-octulosonate. CTP + 3-Deoxy-D-manno-octulosonate <=> Diphosphate + CMP-3-deoxy-D-manno-octulosonate (R03351, EC 2.7.7.38). Catalysed by 3-deoxy-manno-octulosonate cytidylyltransferase (CMP-KDO synthetase): kdsB (IG196_13890).

[Reaction sequence 3 (genes listed for only part of it)]
1. D-Glucose 1-phosphate <=> CDP-glucose. CTP + D-Glucose 1-phosphate <=> Diphosphate + CDP-glucose (R00956, EC 2.7.7.33). Catalysed by glucose-1-phosphate cytidylyltransferase: rfbF (IG196_02215).
2. CDP-glucose => CDP-4-dehydro-6-deoxy-D-glucose. CDP-glucose <=> CDP-4-dehydro-6-deoxy-D-glucose + H2O (R02426, EC 4.2.1.45). Catalysed by CDP-glucose 4,6-dehydratase: rfbG (IG196_02220).
3. CDP-4-dehydro-6-deoxy-D-glucose => CDP-4-dehydro-3,6-dideoxy-D-glucose. CDP-4-dehydro-3,6-dideoxy-D-glucose + NAD+ + H2O <=> CDP-4-dehydro-6-deoxy-D-glucose + NADH + H+ (R03391, EC 1.17.1.1). Catalysed by CDP-4-dehydro-6-deoxyglucose reductase, E1: rfbH (IG196_02225). Alternatively: CDP-4-dehydro-3,6-dideoxy-D-glucose + NADP+ + H2O <=> CDP-4-dehydro-6-deoxy-D-glucose + NADPH + H+ (R03392, EC 1.17.1.1). Catalysed by CDP-4-dehydro-6-deoxyglucose reductase, E1: rfbH.
4. CDP-4-dehydro-3,6-dideoxy-D-glucose => CDP-abequose. Reaction R08711.

[Reaction sequence 4 (genes listed for only part of it)]
1. Sedoheptulose 7-phosphate <=> D-glycero-alpha-D-manno-Heptose 7-phosphate (R09769, EC 5.3.1.28). Catalysed by D-sedoheptulose 7-phosphate isomerase: IG196_27740.
2. D-glycero-alpha-D-manno-Heptose 7-phosphate => D-glycero-alpha-D-manno-Heptose 1,7-bisphosphate. Reaction R09770.
3. D-glycero-alpha-D-manno-Heptose 1,7-bisphosphate => D-glycero-alpha-D-manno-Heptose 1-phosphate. D-glycero-alpha-D-manno-Heptose 1,7-bisphosphate + H2O <=> D-glycero-alpha-D-manno-Heptose 1-phosphate + Orthophosphate (R09771, EC 3.1.3.83). Catalysed by D-glycero-D-manno-heptose 1,7-bisphosphate phosphatase: gmhB (IG196_27385).
4. D-glycero-alpha-D-manno-Heptose 1-phosphate => GDP-D-glycero-alpha-D-manno-heptose. Reaction R09772.

[Reaction sequence 5 (genes listed for only part of it)]
1. UDP-N-acetyl-alpha-D-glucosamine => UDP-N-acetyl-2-amino-2-deoxy-D-glucuronate. UDP-N-acetyl-alpha-D-glucosamine + 2 NAD+ + H2O <=> UDP-N-acetyl-2-amino-2-deoxy-D-glucuronate + 2 NADH + 2 H+ (R00421, EC 1.1.1.136). Catalysed by UDP-N-acetyl-D-glucosamine/UDP-N-acetyl-D-galactosamine dehydrogenase: tviB (IG196_04380).
2. UDP-N-acetyl-2-amino-2-deoxy-D-glucuronate <=> UDP-N-acetyl-D-galactosaminuronic acid. Reaction R08706.
3. From the substrate of step 1: UDP-N-acetyl-alpha-D-glucosamine => UDP-N-acetyl-D-galactosamine. Reaction R00418.
4. UDP-N-acetyl-D-galactosamine => UDP-N-acetyl-D-galactosaminuronic acid. UDP-N-acetyl-D-galactosamine + 2 NAD+ + H2O <=> UDP-N-acetyl-D-galactosaminuronic acid + 2 NADH + 2 H+ (R06894, EC 1.1.1.-). Catalysed by UDP-N-acetyl-D-glucosamine/UDP-N-acetyl-D-galactosamine dehydrogenase: tviB.

[Further reactions]
- UDP-N-acetyl-alpha-D-glucosamine => UDP-2-acetamido-2,6-dideoxy-beta-L-arabino-hexos-4-ulose. UDP-N-acetyl-alpha-D-glucosamine <=> UDP-2-acetamido-2,6-dideoxy-beta-L-arabino-hexos-4-ulose + H2O (R09697, EC 4.2.1.115). Catalysed by UDP-N-acetylglucosamine 4,6-dehydratase: IG196_04420.
- Sedoheptulose 7-phosphate <=> D-glycero-beta-D-manno-Heptose 7-phosphate (R05645, EC 5.3.1.28). Catalysed by D-sedoheptulose 7-phosphate isomerase: IG196_27740.
- D-glycero-beta-D-manno-Heptose 1,7-bisphosphate => D-glycero-beta-D-manno-Heptose 1-phosphate. D-glycero-beta-D-manno-Heptose 1,7-bisphosphate + H2O <=> D-glycero-beta-D-manno-Heptose 1-phosphate + Orthophosphate (R05647, EC 3.1.3.82). Catalysed by D-glycero-D-manno-heptose 1,7-bisphosphate phosphatase: gmhB.
- GDP-mannose => GDP-4-dehydro-6-deoxy-D-mannose. GDP-mannose <=> GDP-4-dehydro-6-deoxy-D-mannose + H2O (R00888, EC 4.2.1.47). Catalysed by GDPmannose 4,6-dehydratase: gmd (IG196_18065).
- D-Glucose 1-phosphate <=> UDP-glucose. UTP + D-Glucose 1-phosphate <=> Diphosphate + UDP-glucose (R00289, EC 2.7.7.9). Catalysed by UTP--glucose-1-phosphate uridylyltransferase: galU (IG196_05460).
- N-Acetyl-alpha-D-glucosamine 1-phosphate => UDP-N-acetyl-alpha-D-glucosamine. UTP + N-Acetyl-alpha-D-glucosamine 1-phosphate <=> Diphosphate + UDP-N-acetyl-alpha-D-glucosamine (R00416, EC 2.7.7.23). Catalysed by bifunctional UDP-N-acetylglucosamine pyrophosphorylase / glucosamine-1-phosphate N-acetyltransferase: glmU (IG196_03350).

Name of this pathway: O-Antigen nucleotide sugar biosynthesis - Variovorax sp. 38R
KEGG pathway vav00541
Class: Metabolism > Glycan biosynthesis and metabolism

[Modules complete in this genome]
- CMP-KDO biosynthesis, ribulose-5P => CMP-KDO (M00063)
- dTDP-L-Rha biosynthesis, Glc-1P => dTDP-L-Rha (M00793)
